Generated by homology with MetaCyc database (JunGeng/Microbiota-D3): superpathway of fermentation (Chlamydomonas reinhardtii)
Organism: Clostridium sp.
4 reactions and 4 genes.

reaction | equation | compartment | EC | gene rule | PMID
acetate kinase | acetate + ATP <-> acetyl phosphate + ADP | system | 2.7.2.1 | WP_008400892.1 | -
phosphate acetyltransferase;phosphotransacetylase | acetyl-CoA + phosphate <-> acetyl phosphate + CoA | system | 2.3.1.8 | WP_008401728.1 | -
pyruvate formate-lyase;pyruvate formate lyase | acetyl-CoA + formate <-> CoA + pyruvate | system | 2.3.1.54 | WP_008401906.1 | -
D-lactate dehydrogenase | NADH + H+ + pyruvate -> (R)-lactate + NAD+ | system | 1.1.1.28 | WP_008402164.1 | -